AGORA2 Salmonella enterica subsp enterica serovar Montevideo str 42N: Purine catabolism
Organism: Salmonella enterica subsp enterica serovar Montevideo str 42N
16 reactions and 21 genes.

1. 5aizc decarboxylase (5AIZCDC), EC 4.1.1.21
   5-amino-1-(5-phospho-D-ribosyl)imidazole-4-carboxylate + H+ -> 5-amino-1-(5-phospho-D-ribosyl)imidazole + CO2  (cytosol)
   Genes: (SEEM42N_RS25990 and SEEM42N_RS25985) or SEEM42N_RS25985 or SEEM42N_RS25990

2. 5-Hydroxyisourate amidohydrolase (5HISAH)
   5-Hydroxyisourate + H2O <-> 5-Hydroxy-2-oxo-4-ureido-2,5-dihydro-1H-imidazole-5-carboxylate + H+  (cytosol)
   Genes: SEEM42N_RS28995 or WP_000459954.1 or WP_000126587.1

3. Adenosine Deaminase (ADA), EC 3.5.4.4
   Adenosine + H2O + H+ -> Inosine + Ammonium  (cytosol)
   Genes: WP_000565564.1 or SEEM42N_RS30030

4. Purine-Nucleoside Phosphorylase (Inosine) (PUNP5), EC 2.4.2.1, 2.4.2.15
   Inosine + phosphate <-> Hypoxanthine + alpha-D-Ribose 1-phosphate  (cytosol)
   Genes: SEEM42N_RS28440 or SEEM42N_RS36065 or (WP_000224864.1 or WP_001119754.1)

5. Purine-Nucleoside Phosphorylase (Deoxyinosine) (PUNP6), EC 2.4.2.1, 2.4.2.4
   Deoxyinosine + phosphate <-> 2-Deoxy-D-ribose 1-phosphate + Hypoxanthine  (cytosol)
   Genes: SEEM42N_RS28440 or SEEM42N_RS36065 or (WP_000224864.1 or WP_001119754.1)

6. Purine-Nucleoside Phosphorylase (Deoxyadenosine) (PUNP2), EC 2.4.2.1
   2-deoxyadenosine + phosphate <-> 2-Deoxy-D-ribose 1-phosphate + Adenine  (cytosol)
   Genes: SEEM42N_RS28440 or SEEM42N_RS36065 or (WP_000224864.1 or WP_001119754.1)

7. Purine-Nucleoside Phosphorylase (Deoxyguanosine) (PUNP4), EC 2.4.2.1, 2.4.2.4
   Deoxyguanosine + phosphate <-> 2-Deoxy-D-ribose 1-phosphate + Guanine  (cytosol)
   Genes: SEEM42N_RS28440 or SEEM42N_RS36065 or (WP_001119754.1 or WP_000224864.1)

8. Guanine Deaminase (GUAD), EC 3.5.4.3
   Guanine + H2O + H+ -> Ammonium + Xanthine  (cytosol)
   Genes: SEEM42N_RS30030 or WP_000565564.1

9. Xanthine phosphoribosyltransferase, reversible (XPPTr), EC 2.4.2.22, 2.4.2.8
   Diphosphate + Xanthosine 5-phosphate <-> 5-Phospho-alpha-D-ribose 1-diphosphate + Xanthine  (cytosol)
   Genes: SEEM42N_RS45775 or SEEM42N_RS30450 or WP_001292018.1

10. Purine-Nucleoside Phosphorylase (Guanosine) (PUNP3), EC 2.4.2.1, 2.4.2.15
   Guanosine + phosphate <-> Guanine + alpha-D-Ribose 1-phosphate  (cytosol)
   Genes: SEEM42N_RS28440 or SEEM42N_RS36065 or (WP_001119754.1 or WP_000224864.1)

11. Purine nucleoside:orthophosphate ribosyltransferase (PNSDOPRT)
   Nebularine + phosphate <-> Purine + alpha-D-Ribose 1-phosphate  (cytosol)
   Genes: WP_001119754.1 or WP_000224864.1

12. adenosine hydrolase (ADNUC), EC 3.2.2.8
   Adenosine + H2O -> Adenine + D-ribose  (cytosol)
   Genes: SEEM42N_RS28815

13. allantoinase (ALLTN), EC 3.5.2.5
   Allantoin + H2O -> allantoate + H+  (cytosol)
   Genes: SEEM42N_RS25935

14. 5-Nucleotidase (IMP) (NTD11), EC 3.1.3.5, 3.1.3.99
   H2O + IMP -> Inosine + phosphate  (cytosol)
   Genes: SEEM42N_RS25795 or SEEM42N_RS28735 or SEEM42N_RS35060

15. ureidoglycolate dehydrogenase (URDGLYCD), EC 1.1.1.154
   NAD+ + (-)-Ureidoglycolate -> H+ + NADH + Oxalureate  (cytosol)
   Genes: (WP_000703936.1 or SEEM42N_RS25960) or (SEEM42N_RS25960 or WP_000703936.1)

16. (S)-urdglyc[c]:nad[c]P+ oxidoreductase (URDGLYCR), EC 1.1.1.154
   NADP+ + (-)-Ureidoglycolate <-> H+ + NADPH + Oxalureate  (cytosol)
   Genes: (WP_000703936.1 or SEEM42N_RS25960) or (WP_000703936.1 or SEEM42N_RS25960)

Genes: SEEM42N_RS25990, SEEM42N_RS25985, SEEM42N_RS28995, WP_000459954.1, WP_000126587.1, WP_000565564.1, SEEM42N_RS30030, SEEM42N_RS28815, SEEM42N_RS25935, SEEM42N_RS25795, SEEM42N_RS28735, SEEM42N_RS35060, WP_001119754.1, WP_000224864.1, SEEM42N_RS28440, SEEM42N_RS36065, WP_000703936.1, SEEM42N_RS25960, SEEM42N_RS45775, SEEM42N_RS30450, WP_001292018.1